Path2Models BMID000000140450: Chloroalkane and chloroalkene degradation
Organism: Mycobacterium tuberculosis (strain KZN 1435 / MDR)
11 reactions and 18 genes.
The model assigns no subsystems; reactions are grouped by the KEGG pathway of their KEGG reaction, so a group may be only a fragment of its pathway. Arrows are two-way because the pipeline did not curate directions.

reaction | equation | compartment | EC | gene rule | PMID
trans-1,3-Dichloropropene chlorohydrolase | H2O + (E)-1,3-dichloropropene ⇌ H(+) + Cl(-) + 3-chloroprop-2-en-1-ol | intracellular | 3.8.1.5 | TBMG_01394 or TBMG_01687 or TBMG_02161 | -
trans-3-Chloro-2-propene-1-ol:NAD+ oxidoreductase | H(+) + NADH(2-) + trans-3-Chloroallyl aldehyde ⇌ 3-chloroprop-2-en-1-ol + NAD(+) | intracellular | 1.1.1.1 | TBMG_00163 or TBMG_00776 or TBMG_00881 or TBMG_02132 or TBMG_02447 | -
cis-3-chloro-2-propene-1-ol:NAD+ oxidoreductase | H(+) + NADH(2-) + cis-3-Chloroallyl aldehyde ⇌ cis-3-chloroprop-2-en-1-ol + NAD(+) | intracellular | 1.1.1.1 | TBMG_00163 or TBMG_00776 or TBMG_00881 or TBMG_02132 or TBMG_02447 | -
cis-1,3-Dichloropropene chlorohydrolase | H2O + (Z)-1,3-dichloropropene ⇌ H(+) + Cl(-) + cis-3-chloroprop-2-en-1-ol | intracellular | 3.8.1.5 | TBMG_01394 or TBMG_01687 or TBMG_02161 | -
1,2-Dichloroethane halidohydrolase | H2O + 1,2-dichloroethane ⇌ H(+) + 2-chloroethanol + Cl(-) | intracellular | 3.8.1.5 | TBMG_01394 or TBMG_01687 or TBMG_02161 or MetaCyc_GH8E_1445_MONOMER or MetaCyc_GH8E_1749_MONOMER or MetaCyc_GH8E_2238_MONOMER | -
toluene dioxygenase | 4 H(+) + 3 Cl(-) + glyoxylate + NAD(+) ⇌ H(+) + NADH(2-) + trichloroethene + H2O + dioxygen | intracellular | 1.14.12.11 | TBMG_02125 | -
toluene dioxygenase | 5 H(+) + 2 formate + 3 Cl(-) + NAD(+) ⇌ H(+) + NADH(2-) + trichloroethene + 2 H2O + dioxygen | intracellular | 1.14.12.11 | TBMG_02125 | -
Chloroacetaldehyde:NAD+ oxidoreductase | 2 H(+) + NADH(2-) + chloroacetate ⇌ chloroacetaldehyde + H2O + NAD(+) | intracellular | 1.2.1.-, 1.2.1.3 | TBMG_00148 or TBMG_00224 or TBMG_00460 or TBMG_00783 or TBMG_03341 or MetaCyc_GH8E_3702_MONOMER | -
Chloroacetic acid halidohydrolase | H(+) + glycolate + Cl(-) ⇌ chloroacetate + H2O | intracellular | 3.8.1.10, 3.8.1.2, 3.8.1.3, 3.8.1.9 | - | -
R05237 | H2O + trans-3-Chloroallyl aldehyde ⇌ 2 H(+) + 3-chloroacrylate | intracellular | 1.2.1.3 | TBMG_00148 or TBMG_00224 or TBMG_00460 or TBMG_00783 or TBMG_03341 | -
R05238 | H2O + cis-3-Chloroallyl aldehyde ⇌ 2 H(+) + cis-3-Chloroacrylic acid | intracellular | 1.2.1.3 | TBMG_00148 or TBMG_00224 or TBMG_00460 or TBMG_00783 or TBMG_03341 | -

Genes: TBMG_01394, TBMG_01687, TBMG_02161, TBMG_00163, TBMG_00776, TBMG_00881, TBMG_02132, TBMG_02447, TBMG_00148, TBMG_00224, TBMG_00460, TBMG_00783, TBMG_03341, MetaCyc_GH8E_1445_MONOMER, MetaCyc_GH8E_1749_MONOMER, MetaCyc_GH8E_2238_MONOMER, MetaCyc_GH8E_3702_MONOMER, TBMG_02125